One subsystem of AGORA2 Streptococcus pneumoniae GA44128, a genome-scale metabolic model of Streptococcus pneumoniae GA44128, version 2.01: 143 reactions and 125 genes.

reaction | equation | compartment | EC | gene rule | PMID
4-aminobenzoic acid transport via proton symport | 4-Aminobenzoate [extracellular space] + H+ [extracellular space] => 4-Aminobenzoate [cytosol] + H+ [cytosol] | several | - | - | -
Acetaldehyde Reversible Transport | Acetaldehyde [extracellular space] <=> Acetaldehyde [cytosol] | several | - | - | -
N-acetylglucosamine transport via proton symport irreversible | N-acetyl-D-glucosamine [extracellular space] + H+ [extracellular space] => N-acetyl-D-glucosamine [cytosol] + H+ [cytosol] | several | - | - | -
N-Acetyl-D-glucosamine transport via PEP:Pyr PTS | N-acetyl-D-glucosamine [extracellular space] + Phosphoenolpyruvate [cytosol] => N-acetyl-D-glucosamine 6-phosphate(2-) [cytosol] + Pyruvate [cytosol] | several | 2.7.1.69 | CN71_RS11170 and CN71_RS11170 and CN71_RS09035 and unknown gene | -
N-acetylneuraminic acid uptake via ABC transporter | N-acetylneuraminate [extracellular space] + ATP [cytosol] + H2O [cytosol] => N-acetylneuraminate [cytosol] + ADP [cytosol] + H+ [cytosol] + phosphate [cytosol] | several | - | - | -
acetate transporter | Acetate [extracellular space] <=> Acetate [cytosol] | several | - | - | -
adenine transport in via proton symport | Adenine [extracellular space] + H+ [extracellular space] => Adenine [cytosol] + H+ [cytosol] | several | - | - | -
L-alanyl-L-aspartate transport via ABC system | L-alanyl-L-aspartate [extracellular space] + ATP [cytosol] + H2O [cytosol] => ADP [cytosol] + L-alanyl-L-aspartate [cytosol] + H+ [cytosol] + phosphate [cytosol] | several | - | CN71_RS12135 or CN71_RS12145 or CN71_RS12140 or (CN71_RS14545 or CN71_RS07545 or CN71_RS12155 or CN71_RS05060 or CN71_RS10430) | -
L-alanyl-L-glutamine transport via ABC system | L-alanyl-L-glutamine [extracellular space] + ATP [cytosol] + H2O [cytosol] => ADP [cytosol] + L-alanyl-L-glutamine [cytosol] + H+ [cytosol] + phosphate [cytosol] | several | - | CN71_RS12135 or CN71_RS12145 or CN71_RS12140 or (CN71_RS14545 or CN71_RS07545 or CN71_RS10430 or CN71_RS05060 or CN71_RS12155) | -
L-alanyl-L-glutamate transport via ABC system | L-alanyl-L-glutamate [extracellular space] + ATP [cytosol] + H2O [cytosol] => ADP [cytosol] + L-alanyl-L-glutamate [cytosol] + H+ [cytosol] + phosphate [cytosol] | several | - | CN71_RS12135 or CN71_RS12145 or CN71_RS12140 or (CN71_RS07545 or CN71_RS14545 or CN71_RS10430 or CN71_RS05060 or CN71_RS12155) | -
L-alanylglycine transport via ABC system | L-alanylglycine [extracellular space] + ATP [cytosol] + H2O [cytosol] => ADP [cytosol] + L-alanylglycine [cytosol] + H+ [cytosol] + phosphate [cytosol] | several | - | CN71_RS12135 or CN71_RS12145 or CN71_RS12140 or (CN71_RS10430 or CN71_RS12155 or CN71_RS05060 or CN71_RS07545 or CN71_RS14545) | -
L-alanyl-L-histidine transport via ABC system | L-alanyl-L-histidine [extracellular space] + ATP [cytosol] + H2O [cytosol] => ADP [cytosol] + L-alanyl-L-histidine [cytosol] + H+ [cytosol] + phosphate [cytosol] | several | - | CN71_RS12135 or CN71_RS12145 or CN71_RS12140 or (CN71_RS05060 or CN71_RS12155 or CN71_RS10430 or CN71_RS07545 or CN71_RS14545) | -
L-alanyl-L-leucine transport via ABC system | L-alanyl-L-leucine [extracellular space] + ATP [cytosol] + H2O [cytosol] => ADP [cytosol] + L-alanyl-L-leucine [cytosol] + H+ [cytosol] + phosphate [cytosol] | several | - | CN71_RS12135 or CN71_RS12145 or CN71_RS12140 or (CN71_RS14545 or CN71_RS07545 or CN71_RS10430 or CN71_RS05060 or CN71_RS12155) | -
L-alanyl-L-threonine transport via ABC system | L-alanyl-L-threonine [extracellular space] + ATP [cytosol] + H2O [cytosol] => ADP [cytosol] + L-alanyl-L-threonine [cytosol] + H+ [cytosol] + phosphate [cytosol] | several | - | CN71_RS12135 or CN71_RS12145 or CN71_RS12140 or (CN71_RS14545 or CN71_RS07545 or CN71_RS05060 or CN71_RS12155 or CN71_RS10430) | -
L-Alanine Reversible Transport via Proton Symport | L-alanine [extracellular space] + H+ [extracellular space] <=> L-alanine [cytosol] + H+ [cytosol] | several | - | - | -
arbutin transport via PEP:Pyr PTS | Arbutin [extracellular space] + Phosphoenolpyruvate [cytosol] => Arbutin 6-phosphate [cytosol] + Pyruvate [cytosol] | several | - | CN71_RS05960 and CN71_RS05960 and CN71_RS05960 and CN71_RS09035 and unknown gene | -
L-arabinose transport via ABC system | L-arabinose [extracellular space] + ATP [cytosol] + H2O [cytosol] => ADP [cytosol] + L-arabinose [cytosol] + H+ [cytosol] + phosphate [cytosol] | several | 3.6.3.17 | ((CN71_RS11670 or CN71_RS12175) and (CN71_RS03660 or CN71_RS12180 or CN71_RS11675) and (CN71_RS12185 or CN71_RS11680)) or CN71_RS10715 | -
L-arginine transport via ABC system | L-arginine [extracellular space] + ATP [cytosol] + H2O [cytosol] => ADP [cytosol] + L-arginine [cytosol] + H+ [cytosol] + phosphate [cytosol] | several | 3.6.3.21 | 760820.3.451_30.peg or 760820.3.852_30.peg | -
Y+Lat2 Utilized Transport | L-arginine [extracellular space] + Ornithine [cytosol] <=> L-arginine [cytosol] + Ornithine [extracellular space] | several | - | 760820.3.2155.peg | -
L arginine transport in via proton symport | L-arginine [extracellular space] + H+ [extracellular space] => L-arginine [cytosol] + H+ [cytosol] | several | - | - | -
L-asparagine reversible transport via proton symport | L-asparagine [extracellular space] + H+ [extracellular space] <=> L-asparagine [cytosol] + H+ [cytosol] | several | - | - | -
L-aspartate reversible transport via proton symport | L-aspartate [extracellular space] + H+ [extracellular space] <=> L-aspartate [cytosol] + H+ [cytosol] | several | - | - | -
Calcium transport via proton antiport, irreversible | calcium(2+) [extracellular space] + H+ [cytosol] => calcium(2+) [cytosol] + H+ [extracellular space] | several | - | - | -
cadmium transport out via ABC system | ATP [cytosol] + Cadmium [cytosol] + H2O [cytosol] => ADP [cytosol] + Cadmium [extracellular space] + H+ [cytosol] + phosphate [cytosol] | several | 3.6.3.3, 3.6.3.46 | CN71_RS13710 or CN71_RS06715 | -
cadmium transport out via antiport, reversible | Cadmium [cytosol] + H+ [extracellular space] + potassium [extracellular space] <=> Cadmium [extracellular space] + H+ [cytosol] + potassium [cytosol] | several | - | CN71_RS11985 | -
potassium transport via uniport reversible (facilitated diffusion) | potassium [extracellular space] <=> potassium [cytosol] | several | - | - | -
potassium proton antiporter irreversible | H+ [extracellular space] + potassium [cytosol] => H+ [cytosol] + potassium [extracellular space] | several | - | (CN71_RS05565 or CN71_RS03605) or (CN71_RS03610 or CN71_RS05570) | -
Zinc transport out via antiport | H+ [extracellular space] + potassium [extracellular space] + Zinc [cytosol] <=> H+ [cytosol] + potassium [cytosol] + Zinc [extracellular space] | several | - | CN71_RS11985 | -
zinc transport via ABC system | ATP [cytosol] + H2O [cytosol] + Zinc [extracellular space] => ADP [cytosol] + H+ [cytosol] + phosphate [cytosol] + Zinc [cytosol] | several | 3.6.3.5 | CN71_RS14070 and CN71_RS14065 and unknown gene | -
cellobiose transport via PEPPyr PTS | cellobiose [extracellular space] + Phosphoenolpyruvate [cytosol] => 6-Phospho-beta-D-glucosyl-(1,4)-D-glucose [cytosol] + Pyruvate [cytosol] | several | - | ((CN71_RS11740 or CN71_RS12935 or CN71_RS04780 or CN71_RS04520) and (CN71_RS12925 or CN71_RS04790 or CN71_RS11755 or CN71_RS04530 or CN71_RS05540 or CN71_RS11735)) or (CN71_RS04770 or CN71_RS12930 or CN71_RS04525 or CN71_RS11745) | -
L-cysteinylglycine transport via ABC system | ATP [cytosol] + L-cysteinylglycine [extracellular space] + H2O [cytosol] => ADP [cytosol] + L-cysteinylglycine [cytosol] + H+ [cytosol] + phosphate [cytosol] | several | - | CN71_RS12135 or CN71_RS12145 or CN71_RS12140 or (CN71_RS05060 or CN71_RS12155 or CN71_RS10430 or CN71_RS14545 or CN71_RS07545) | -
CO2 Transporter via Diffusion | CO2 [extracellular space] <=> CO2 [cytosol] | several | - | - | -
cobalt transport in/out via permease (no H+) | Co2+ [cytosol] <=> Co2+ [extracellular space] | several | - | CN71_RS11505 or CN71_RS04155 | -
L-cysteine transport via ABC system | ATP [cytosol] + L-cysteine [extracellular space] + H2O [cytosol] => ADP [cytosol] + L-cysteine [cytosol] + H+ [cytosol] + phosphate [cytosol] | several | 3.6.3.21 | 760820.3.143_19.peg or 760820.3.596_19.peg | -
M-diaminopimelic acid ABC transport | meso-2,6-Diaminoheptanedioate [extracellular space] + ATP [cytosol] + H2O [cytosol] => meso-2,6-Diaminoheptanedioate [cytosol] + ADP [cytosol] + H+ [cytosol] + phosphate [cytosol] | several | - | - | -
Gemcitabine (2,2-difluorodeoxycytidine) Purine nucleoside ABC transporter | ATP [cytosol] + Gemcitabine [extracellular space] + H2O [cytosol] => ADP [cytosol] + Gemcitabine [cytosol] + H+ [cytosol] + phosphate [cytosol] | several | - | 760820.3.873_22.peg or 760820.3.874_23.peg or 760820.3.875_24.peg or 760820.3.876_25.peg | -
2,2-Difluorodeoxyuridine export | 2,2-Difluorodeoxyuridine [cytosol] => 2,2-Difluorodeoxyuridine [extracellular space] | several | - | 760820.3.873_22.peg or 760820.3.874_23.peg or 760820.3.875_24.peg or 760820.3.876_25.peg | -
ethanol reversible transport via proton symport | Ethanol [extracellular space] + H+ [extracellular space] <=> Ethanol [cytosol] + H+ [cytosol] | several | - | - | -
iron (II) transport via ABC system | ATP [cytosol] + Fe2+ [extracellular space] + H2O [cytosol] => ADP [cytosol] + Fe2+ [cytosol] + H+ [cytosol] + phosphate [cytosol] | several | - | - | -
iron (III) transport via ABC system | ATP [cytosol] + Fe3+ [extracellular space] + H2O [cytosol] => ADP [cytosol] + Fe3+ [cytosol] + H+ [cytosol] + phosphate [cytosol] | several | 3.6.3.30 | - | -
Folate Transport by ABCa11 | ATP [cytosol] + Folate [cytosol] + H2O [cytosol] => ADP [cytosol] + Folate [extracellular space] + H+ [cytosol] + phosphate [cytosol] | several | - | 760820.3.811_27.peg | -
formate transport via diffusion | Formate [extracellular space] <=> Formate [cytosol] | several | - | - | -
D-fructose transport via PEP:Pyr PTS | D-Fructose [extracellular space] + Phosphoenolpyruvate [cytosol] => D-Fructose 1-phosphate [cytosol] + Pyruvate [cytosol] | several | - | CN71_RS07665 and unknown gene and CN71_RS09035 and CN71_RS07665 and CN71_RS07665 | -
Transport of D-Fructose via Uniport | D-Fructose [extracellular space] <=> D-Fructose [cytosol] | several | - | - | -
Galactitol transport via PEP:Pyr PTS | galactitol [extracellular space] + Phosphoenolpyruvate [cytosol] => Galactitol 1-phosphate [cytosol] + Pyruvate [cytosol] | several | - | unknown gene and CN71_RS09035 and unknown genes | -
D-galactose transport via ABC system | ATP [cytosol] + D-Galactose [extracellular space] + H2O [cytosol] => ADP [cytosol] + D-Galactose [cytosol] + H+ [cytosol] + phosphate [cytosol] | several | 3.6.3.17 | - | -
D-glucosamine transport via PEP:Pyr PTS | D-Glucosamine [extracellular space] + Phosphoenolpyruvate [cytosol] => D-Glucosamine 6-phosphate [cytosol] + Pyruvate [cytosol] | several | - | CN71_RS09035 and unknown gene | -
Glycoaldehydye reversible transport | glycolaldehyde [extracellular space] <=> glycolaldehyde [cytosol] | several | - | - | -
glucuronate transport in via proton symport | D-glucuronate [extracellular space] + H+ [extracellular space] <=> D-glucuronate [cytosol] + H+ [cytosol] | several | - | - | -
D-glucose transport via ABC system | ATP [cytosol] + D-glucose [extracellular space] + H2O [cytosol] => ADP [cytosol] + D-glucose [cytosol] + H+ [cytosol] + phosphate [cytosol] | several | 3.6.3.17 | ((CN71_RS11680 or CN71_RS12185) and (CN71_RS12175 or CN71_RS11670) and (CN71_RS03660 or CN71_RS12180 or CN71_RS11675)) or CN71_RS10715 | -
D-glucose transport via PEP:Pyr PTS | D-glucose [extracellular space] + Phosphoenolpyruvate [cytosol] => D-Glucose 6-phosphate [cytosol] + Pyruvate [cytosol] | several | - | unknown genes and CN71_RS09035 and unknown gene) or (CN71_RS06855 and CN71_RS06855) | -
L-glutamate transport via proton symport, reversible | L-glutamate [extracellular space] + H+ [extracellular space] <=> L-glutamate [cytosol] + H+ [cytosol] | several | - | - | -
Glycyl-L-asparagine transport via ABC system | ATP [cytosol] + Glycyl-L-asparagine [extracellular space] + H2O [cytosol] => ADP [cytosol] + Glycyl-L-asparagine [cytosol] + H+ [cytosol] + phosphate [cytosol] | several | - | CN71_RS12135 or CN71_RS12145 or CN71_RS12140 or (CN71_RS14545 or CN71_RS07545 or CN71_RS12155 or CN71_RS05060 or CN71_RS10430) | -
Glycyl-L-aspartate transport via ABC system | ATP [cytosol] + Glycyl-L-aspartate [extracellular space] + H2O [cytosol] => ADP [cytosol] + Glycyl-L-aspartate [cytosol] + H+ [cytosol] + phosphate [cytosol] | several | - | CN71_RS12135 or CN71_RS12145 or CN71_RS12140 or (CN71_RS07545 or CN71_RS14545 or CN71_RS10430 or CN71_RS05060 or CN71_RS12155) | -
Glycine betaine transport via ABC system | ATP [cytosol] + glycine betaine [extracellular space] + H2O [cytosol] => ADP [cytosol] + glycine betaine [cytosol] + H+ [cytosol] + phosphate [cytosol] | several | - | CN71_RS12005 or CN71_RS12000 | -
Gly-Cys ABC transporter | ATP [cytosol] + Gly-Cys [extracellular space] + H2O [cytosol] => ADP [cytosol] + Gly-Cys [cytosol] + H+ [cytosol] + phosphate [cytosol] | several | - | CN71_RS12135 or CN71_RS12145 or CN71_RS12140 or (CN71_RS07545 or CN71_RS14545 or CN71_RS05060 or CN71_RS12155 or CN71_RS10430) | -
Glycerol Transport via Channel | Glycerol [cytosol] <=> Glycerol [extracellular space] | several | - | CN71_RS14115 | -
Glycyl-L-glutamine transport via ABC system | ATP [cytosol] + Glycyl-L-glutamine [extracellular space] + H2O [cytosol] => ADP [cytosol] + Glycyl-L-glutamine [cytosol] + H+ [cytosol] + phosphate [cytosol] | several | - | CN71_RS12135 or CN71_RS12145 or CN71_RS12140 or (CN71_RS10430 or CN71_RS12155 or CN71_RS05060 or CN71_RS14545 or CN71_RS07545) | -
Glycyl-L-glutamate transport via ABC system | ATP [cytosol] + Glycyl-L-glutamate [extracellular space] + H2O [cytosol] => ADP [cytosol] + Glycyl-L-glutamate [cytosol] + H+ [cytosol] + phosphate [cytosol] | several | - | CN71_RS12135 or CN71_RS12145 or CN71_RS12140 or (CN71_RS10430 or CN71_RS05060 or CN71_RS12155 or CN71_RS14545 or CN71_RS07545) | -
Transport of Glycylleucine by the Apical Pept1 Amino Acid Transporters | Glycylleucine [extracellular space] + H+ [extracellular space] => Glycylleucine [cytosol] + H+ [cytosol] | several | - | CN71_RS12135 or CN71_RS12145 or CN71_RS12140 or (CN71_RS07545 or CN71_RS14545 or CN71_RS05060 or CN71_RS12155 or CN71_RS10430) | -
Glycyl-L-methionine transport via ABC system | ATP [cytosol] + Glycyl-L-methionine [extracellular space] + H2O [cytosol] => ADP [cytosol] + Glycyl-L-methionine [cytosol] + H+ [cytosol] + phosphate [cytosol] | several | - | CN71_RS12135 or CN71_RS12145 or CN71_RS12140 or (CN71_RS10430 or CN71_RS12155 or CN71_RS05060 or CN71_RS07545 or CN71_RS14545) | -
Glycyl-L-phenylalanine transport via ABC system | ATP [cytosol] + Glycylphenylalanine [extracellular space] + H2O [cytosol] => ADP [cytosol] + Glycylphenylalanine [cytosol] + H+ [cytosol] + phosphate [cytosol] | several | - | CN71_RS12135 or CN71_RS12145 or CN71_RS12140 or (CN71_RS05060 or CN71_RS12155 or CN71_RS10430 or CN71_RS07545 or CN71_RS14545) | -
Glycyl-L-proline transport via ABC system | ATP [cytosol] + Glycylproline [extracellular space] + H2O [cytosol] => ADP [cytosol] + Glycylproline [cytosol] + H+ [cytosol] + phosphate [cytosol] | several | - | CN71_RS12135 or CN71_RS12145 or CN71_RS12140 or (CN71_RS14545 or CN71_RS07545 or CN71_RS05060 or CN71_RS12155 or CN71_RS10430) | -
Glycyl-L-tyrosine transport via ABC system | ATP [cytosol] + Glycyl-L-tyrosine [extracellular space] + H2O [cytosol] => ADP [cytosol] + Glycyl-L-tyrosine [cytosol] + H+ [cytosol] + phosphate [cytosol] | several | - | CN71_RS12135 or CN71_RS12145 or CN71_RS12140 or (CN71_RS10430 or CN71_RS12155 or CN71_RS05060 or CN71_RS14545 or CN71_RS07545) | -
H2O Transport via Diffusion | H2O [extracellular space] <=> H2O [cytosol] | several | - | - | -
h2s transport (diffusion) | Hydrogen sulfide [extracellular space] <=> Hydrogen sulfide [cytosol] | several | - | - | -
Heme transport via ABC system | ATP [cytosol] + H2O [cytosol] + Protoheme [extracellular space] => ADP [cytosol] + H+ [cytosol] + Protoheme [cytosol] + phosphate [cytosol] | several | 3.6.3.41 | - | -
Mercury (Hg+2) ABC transporter | ATP [cytosol] + H2O [cytosol] + Hg2+ [cytosol] => ADP [cytosol] + H+ [cytosol] + Hg2+ [extracellular space] + phosphate [cytosol] | several | - | CN71_RS06715 or CN71_RS13710 | -
L-histidine reversible transport via proton symport | H+ [extracellular space] + L-histidine [extracellular space] <=> H+ [cytosol] + L-histidine [cytosol] | several | - | - | -
Hydroxymethylpyrimidine transport via ABC | 4-Amino-5-hydroxymethyl-2-methylpyrimidine [extracellular space] + ATP [cytosol] + H2O [cytosol] => 4-Amino-5-hydroxymethyl-2-methylpyrimidine [cytosol] + ADP [cytosol] + H+ [cytosol] + phosphate [cytosol] | several | - | 760820.3.712_26.peg or 760820.3.713_27.peg or 760820.3.714_28.peg | -
L-isoleucine transport via ABC system | ATP [cytosol] + H2O [cytosol] + L-isoleucine [extracellular space] => ADP [cytosol] + H+ [cytosol] + L-isoleucine [cytosol] + phosphate [cytosol] | several | - | 760820.3.741_22.peg or 760820.3.743_23.peg or 760820.3.744_26.peg or 760820.3.745_25.peg or 760820.3.746_24.peg | -
Transport of L-Isoleucine  via Diffusion | L-isoleucine [extracellular space] <=> L-isoleucine [cytosol] | several | - | 760820.3.141_29.peg | -
L isoleucine transport in via proton symport | H+ [extracellular space] + L-isoleucine [extracellular space] => H+ [cytosol] + L-isoleucine [cytosol] | several | - | CN71_RS06175 | -
Transport of L-Isoleucine  via Sodium Symport | L-isoleucine [extracellular space] + Sodium [extracellular space] => L-isoleucine [cytosol] + Sodium [cytosol] | several | - | 760820.3.603_27.peg | -
Inulin import through ABC transport system | ATP [cytosol] + H2O [cytosol] + Chicory inulin [extracellular space] => ADP [cytosol] + H+ [cytosol] + Chicory inulin [cytosol] + phosphate [cytosol] | several | - | - | -
Lactose transport via PEP:Pyr PTS | Lactose [extracellular space] + Phosphoenolpyruvate [cytosol] => Lactose 6-phosphate [cytosol] + Pyruvate [cytosol] | several | 2.8.3.1 | (CN71_RS05560 or CN71_RS09075) or (CN71_RS05550 or CN71_RS09080) or (CN71_RS05560 or CN71_RS09075) | -
L-leucine transport via ABC system | ATP [cytosol] + H2O [cytosol] + L-leucine [extracellular space] => ADP [cytosol] + H+ [cytosol] + L-leucine [cytosol] + phosphate [cytosol] | several | - | 760820.3.741_22.peg or 760820.3.743_23.peg or 760820.3.744_26.peg or 760820.3.745_25.peg or 760820.3.746_24.peg | -
L-leucine reversible transport via proton symport | H+ [extracellular space] + L-leucine [extracellular space] <=> H+ [cytosol] + L-leucine [cytosol] | several | - | CN71_RS06175 | -
Transport of L-Leucine via Sodium Symport | L-leucine [extracellular space] + Sodium [extracellular space] => L-leucine [cytosol] + Sodium [cytosol] | several | - | 760820.3.603_27.peg | -
L-lysine reversible transport via proton symport | H+ [extracellular space] + L-lysine [extracellular space] <=> H+ [cytosol] + L-lysine [cytosol] | several | - | 760820.3.450_23.peg | -
L-Lactate Reversible Transport via Proton Symport | H+ [extracellular space] + L-lactate [extracellular space] <=> H+ [cytosol] + L-lactate [cytosol] | several | - | - | -
maltohexaose transport via ABC system | ATP [cytosol] + H2O [cytosol] + Maltohexaose [extracellular space] => ADP [cytosol] + H+ [cytosol] + Maltohexaose [cytosol] + phosphate [cytosol] | several | - | CN71_RS13755 or CN71_RS13760 or CN71_RS13750 | -
Maltotriose transport via ABC system | ATP [cytosol] + H2O [cytosol] + maltotriose [extracellular space] => ADP [cytosol] + H+ [cytosol] + maltotriose [cytosol] + phosphate [cytosol] | several | 3.6.3 | CN71_RS13760 and CN71_RS13750 and CN71_RS13755 and unknown gene | -
maltose transport via ABC system | ATP [cytosol] + H2O [cytosol] + Maltose [extracellular space] => ADP [cytosol] + H+ [cytosol] + Maltose [cytosol] + phosphate [cytosol] | several | 3.6.3.19 | ((CN71_RS12185 or CN71_RS11680) and (CN71_RS03660 or CN71_RS12180 or CN71_RS11675) and (CN71_RS12175 or CN71_RS11670)) or CN71_RS10715 or (CN71_RS13760 and CN71_RS13755 and CN71_RS13750) | -
maltose transport via PEP:Pyr PTS | Maltose [extracellular space] + Phosphoenolpyruvate [cytosol] => Maltose 6-phosphate [cytosol] + Pyruvate [cytosol] | several | - | CN71_RS06855 and CN71_RS06855 and unknown gene and CN71_RS09035 | -
mannotriose transport via ABC transporter | ATP [cytosol] + H2O [cytosol] + mannotriose (beta-1,4) [extracellular space] => ADP [cytosol] + H+ [cytosol] + mannotriose (beta-1,4) [cytosol] + phosphate [cytosol] | several | - | - | -
D-mannose transport via PEP:Pyr PTS | D-Mannose [extracellular space] + Phosphoenolpyruvate [cytosol] => D-Mannose 6-phosphate [cytosol] + Pyruvate [cytosol] | several | - | (CN71_RS14020 or CN71_RS04680) or (CN71_RS09035 and unknown gene and CN71_RS04690 and (CN71_RS04685 or CN71_RS14025) and CN71_RS04690) | -
L-methionyl-L-alanine transport via ABC system | ATP [cytosol] + H2O [cytosol] + L-methionyl-L-alanine [extracellular space] => ADP [cytosol] + H+ [cytosol] + L-methionyl-L-alanine [cytosol] + phosphate [cytosol] | several | - | CN71_RS12135 or CN71_RS12145 or CN71_RS12140 or (CN71_RS05060 or CN71_RS12155 or CN71_RS10430 or CN71_RS07545 or CN71_RS14545) | -
D-methionine transport via ABC system | ATP [cytosol] + H2O [cytosol] + D-Methionine [extracellular space] => ADP [cytosol] + H+ [cytosol] + D-Methionine [cytosol] + phosphate [cytosol] | several | - | CN71_RS04010 and unknown gene and CN71_RS04025 | -
L-methionine S-oxide transport via ABC system | ATP [cytosol] + H2O [cytosol] + L-Methionine Sulfoxide [extracellular space] => ADP [cytosol] + H+ [cytosol] + L-Methionine Sulfoxide [cytosol] + phosphate [cytosol] | several | - | unknown gene and CN71_RS04025 and CN71_RS04010 | -
L-methionine R-oxide transport via ABC system | ATP [cytosol] + H2O [cytosol] + L-methionine-R-sulfoxide [extracellular space] => ADP [cytosol] + H+ [cytosol] + L-methionine-R-sulfoxide [cytosol] + phosphate [cytosol] | several | - | unknown gene and CN71_RS04025 and CN71_RS04010 | -
L-methionine transport via ABC system | ATP [cytosol] + H2O [cytosol] + L-methionine [extracellular space] => ADP [cytosol] + H+ [cytosol] + L-methionine [cytosol] + phosphate [cytosol] | several | - | 760820.3.144_25.peg or 760820.3.146_23.peg or 760820.3.147_24.peg or 760820.3.1890_23.peg or 760820.3.472_26.peg or 760820.3.474_27.peg or 760820.3.475_28.peg or 760820.3.679_23.peg | -
Menaquinone secretion (menaquinone 7) | Menaquinone 7 [extracellular space] => Menaquinone 7 [cytosol] | several | - | - | -
mannitol transport via PEP:Pyr PTS | D-Mannitol [extracellular space] + Phosphoenolpyruvate [cytosol] => D-Mannitol 1-phosphate [cytosol] + Pyruvate [cytosol] | several | - | CN71_RS05220 and CN71_RS05210 and unknown gene and CN71_RS09035 and CN71_RS05210 | -
manganese transport via ABC system | ATP [cytosol] + H2O [cytosol] + Mn2+ [extracellular space] => ADP [cytosol] + H+ [cytosol] + Mn2+ [cytosol] + phosphate [cytosol] | several | 3.6.3.35 | CN71_RS11000 and CN71_RS11005 and unknown gene and CN71_RS10995 | -
Nicotinic acid transport in via ABC transporter | ATP [cytosol] + H2O [cytosol] + Nicotinate [extracellular space] => ADP [cytosol] + H+ [cytosol] + Nicotinate [cytosol] + phosphate [cytosol] | several | - | 760820.3.1242.peg | -
Sodium Proton Antiporter (H:Na Is 1:1) | H+ [extracellular space] + Sodium [cytosol] <=> H+ [cytosol] + Sodium [extracellular space] | several | - | CN71_RS06300 or (unknown gene and CN71_RS06300) | -
Nicotinamide transport by proton symport reversible | H+ [cytosol] + Nicotinamide [cytosol] <=> H+ [extracellular space] + Nicotinamide [extracellular space] | several | - | - | -
Transport of Ammonium ion | Ammonium [extracellular space] <=> Ammonium [cytosol] | several | 3.2.1.18 | - | -
NMN permease | NMN [extracellular space] => NMN [cytosol] | several | - | 760820.3.1797_8.peg | -
O2 transport in via diffusion | O2 [extracellular space] => O2 [cytosol] | several | - | - | -
Lead (Pb+2) ABC transporter | ATP [cytosol] + H2O [cytosol] + Lead [cytosol] => ADP [cytosol] + H+ [cytosol] + Lead [extracellular space] + phosphate [cytosol] | several | - | CN71_RS13710 or CN71_RS06715 | -
phosphate transport via ABC system | ATP [cytosol] + H2O [cytosol] + phosphate [extracellular space] => ADP [cytosol] + H+ [cytosol] + 2 phosphate [cytosol] | several | 3.6.3.27 | (CN71_RS09875 or CN71_RS13620) and (CN71_RS09855 or CN71_RS13635 or CN71_RS09860) and (CN71_RS13625 or CN71_RS09870) and (CN71_RS09865 or CN71_RS13630) | -
PIt7ir | 3 Sodium [extracellular space] + phosphate [extracellular space] => 3 Sodium [cytosol] + phosphate [cytosol] | several | - | CN71_RS05640 | -
Pantothenate transport via ECF transporter | ATP [cytosol] + H2O [cytosol] + (R)-Pantothenate [extracellular space] => ADP [cytosol] + H+ [cytosol] + phosphate [cytosol] + (R)-Pantothenate [cytosol] | several | - | - | -
L-proline transport via ABC system | ATP [cytosol] + H2O [cytosol] + L-proline [extracellular space] => ADP [cytosol] + H+ [cytosol] + phosphate [cytosol] + L-proline [cytosol] | several | - | CN71_RS12005 or CN71_RS12000 | -
Putrescine-ABC transport | ATP [cytosol] + H2O [cytosol] + Putrescine [extracellular space] => ADP [cytosol] + H+ [cytosol] + phosphate [cytosol] + Putrescine [cytosol] | several | 3.6.3.31 | CN71_RS09825 and unknown gene and CN71_RS09820 and CN71_RS09810 and unknown gene and CN71_RS09815 and unknown gene | -
Pyridoxine transport via ECF transporter | ATP [cytosol] + H2O [cytosol] + Pyridoxine [extracellular space] => ADP [cytosol] + H+ [cytosol] + phosphate [cytosol] + Pyridoxine [cytosol] | several | - | 760820.3.1550_18.peg | -
Ubiquinone-8 uptake via ABC transporter | ATP [cytosol] + H2O [cytosol] + Ubiquinone-8 [extracellular space] => ADP [cytosol] + H+ [cytosol] + phosphate [cytosol] + Ubiquinone-8 [cytosol] | several | - | - | -
raffinose transport via ABC system (import) | ATP [cytosol] + H2O [cytosol] + Raffinose [extracellular space] => ADP [cytosol] + H+ [cytosol] + phosphate [cytosol] + Raffinose [cytosol] | several | - | - | -
riboflavin transport in via proton symport reversible | H+ [extracellular space] + Riboflavin [extracellular space] <=> H+ [cytosol] + Riboflavin [cytosol] | several | - | CN71_RS05605 | -
Riboflavin Transport (ATP Dependent) | ATP [cytosol] + H2O [cytosol] + Riboflavin [extracellular space] => ADP [cytosol] + H+ [cytosol] + phosphate [cytosol] + Riboflavin [cytosol] | several | - | 760820.3.477.peg | -
salicin transport via PEP:Pyr PTS | Phosphoenolpyruvate [cytosol] + Salicin [extracellular space] => Pyruvate [cytosol] + Salicin 6-phosphate [cytosol] | several | - | CN71_RS05960 and CN71_RS09035 and unknown gene and CN71_RS05960 and CN71_RS05960 | -
D sorbitol transport via PEPPyr PTS | Phosphoenolpyruvate [cytosol] + D-glucitol [extracellular space] => Pyruvate [cytosol] + D-Sorbitol 6-phosphate [cytosol] | several | - | unknown genes and CN71_RS09035 and unknown genes | -
sulfate transport in via proton symport | H+ [extracellular space] + sulfate [extracellular space] <=> H+ [cytosol] + sulfate [cytosol] | several | - | - | -
spermidine transport via ABC system | ATP [cytosol] + H2O [cytosol] + Spermidine [extracellular space] => ADP [cytosol] + H+ [cytosol] + phosphate [cytosol] + Spermidine [cytosol] | several | 3.6.3.31 | unknown gene and CN71_RS09820 and CN71_RS09810 and CN71_RS09825 and unknown genes and CN71_RS09815 | -
stachyose transport via ABC system (import) | ATP [cytosol] + H2O [cytosol] + Stachyose [extracellular space] => ADP [cytosol] + H+ [cytosol] + phosphate [cytosol] + Stachyose [cytosol] | several | - | - | -
succinate transport via proton symport | H+ [extracellular space] + Succinate [extracellular space] <=> H+ [cytosol] + Succinate [cytosol] | several | - | - | -
sucrose transport via PEP:Pyr PTS | Phosphoenolpyruvate [cytosol] + Sucrose [extracellular space] => Pyruvate [cytosol] + Sucrose 6-phosphate [cytosol] | several | 2.7.1.69 | CN71_RS11355 and unknown gene and CN71_RS09035 and CN71_RS11355 | -
thiamine transport via ABC system | ATP [cytosol] + H2O [cytosol] + Thiamin [extracellular space] => ADP [cytosol] + H+ [cytosol] + phosphate [cytosol] + Thiamin [cytosol] | several | - | 760820.3.2201_25.peg or 760820.3.2202_43.peg or 760820.3.2203_44.peg | -
L-threonine reversible transport via proton symport | H+ [extracellular space] + L-threonine [extracellular space] <=> H+ [cytosol] + L-threonine [cytosol] | several | - | - | -
Trimethylamine N-oxide transport via proton symport, reversible | H+ [extracellular space] + Trimethylamine N-oxide [extracellular space] <=> H+ [cytosol] + Trimethylamine N-oxide [cytosol] | several | - | - | -
Trimethylamine transport via proton symport, reversible | H+ [extracellular space] + trimethylamine [extracellular space] <=> H+ [cytosol] + trimethylamine [cytosol] | several | - | - | -
trehalose transport via PEP:Pyr PTS | Phosphoenolpyruvate [cytosol] + Trehalose [extracellular space] => Pyruvate [cytosol] + alpha,alpha-Trehalose 6-phosphate [cytosol] | several | 2.7.1.69 | CN71_RS12110 and unknown gene and CN71_RS09035 and CN71_RS12110 | -
uracil transport in via proton symport | H+ [extracellular space] + uracil [extracellular space] => H+ [cytosol] + uracil [cytosol] | several | - | CN71_RS09535 | -
L-valine transport via ABC system | ATP [cytosol] + H2O [cytosol] + L-valine [extracellular space] => ADP [cytosol] + H+ [cytosol] + phosphate [cytosol] + L-valine [cytosol] | several | - | 760820.3.741_22.peg or 760820.3.743_23.peg or 760820.3.744_26.peg or 760820.3.745_25.peg or 760820.3.746_24.peg | -
L-Valine Transport via Diffusion (Extracellular to Cytosol) | L-valine [extracellular space] <=> L-valine [cytosol] | several | - | 760820.3.141_29.peg | -
L valine transport in via proton symport | H+ [extracellular space] + L-valine [extracellular space] => H+ [cytosol] + L-valine [cytosol] | several | - | CN71_RS06175 | -
L-Valine Transport in via Sodium Symport | Sodium [extracellular space] + L-valine [extracellular space] => Sodium [cytosol] + L-valine [cytosol] | several | - | 760820.3.603_27.peg | -
xanthine transport in via proton symport | H+ [extracellular space] + Xanthine [extracellular space] => H+ [cytosol] + Xanthine [cytosol] | several | - | 760820.3.1786.peg | -
D-xylose transport via ABC system | ATP [cytosol] + H2O [cytosol] + aldehydo-D-xylose [extracellular space] => ADP [cytosol] + H+ [cytosol] + phosphate [cytosol] + aldehydo-D-xylose [cytosol] | several | - | - | -
Free Diffusion | formaldehyde [extracellular space] <=> formaldehyde [cytosol] | several | - | - | -
Major Facilitator(MFS) TCDB:2.A.1.14.6 | Chloride [extracellular space] <=> Chloride [cytosol] | several | - | - | -
7-Aminoclonazepam transport, reversible, hypothetical reaction | 7-Aminoclonazepam [extracellular space] <=> 7-Aminoclonazepam [cytosol] | several | - | - | -
7-Amino Nitrozepam transport, reversible, hypothetical reaction | 7-Amino Nitrozepam [extracellular space] <=> 7-Amino Nitrozepam [cytosol] | several | - | - | -
Chloramphenicol transport, reversible, hypothetical reaction | Chloramphenicol [extracellular space] <=> Chloramphenicol [cytosol] | several | - | - | -
Clonazepam transport, reversible, hypothetical reaction | Clonazepam [extracellular space] <=> Clonazepam [cytosol] | several | - | - | -
Nitrosochloramphenicol transport, reversible, hypothetical reaction | Nitrosochloramphenicol [extracellular space] <=> Nitrosochloramphenicol [cytosol] | several | - | - | -
Nitrazepam transport, reversible, hypothetical reaction | Nitrazepam, Benzalin, Neozepam [extracellular space] <=> Nitrazepam, Benzalin, Neozepam [cytosol] | several | - | - | -
Copper transport via ABC system | ATP [cytosol] + Cu2+ [extracellular space] + H2O [cytosol] => ADP [cytosol] + Cu2+ [cytosol] + H+ [cytosol] + phosphate [cytosol] | several | 3.6.3.4 | CN71_RS06715 or CN71_RS13710 | -
Copper export via ATPase | ATP [cytosol] + Cu2+ [cytosol] + H2O [cytosol] => ADP [cytosol] + Cu2+ [extracellular space] + H+ [cytosol] + phosphate [cytosol] | several | 3.6.3, 3.6.3.4 | CN71_RS13710 or CN71_RS06715 | -
magnesium transport via ABC system | ATP [cytosol] + H2O [cytosol] + magnesium [extracellular space] => ADP [cytosol] + H+ [cytosol] + magnesium [cytosol] + phosphate [cytosol] | several | 3.6.3.2 | - | -
magnesium transport in/out via permease (no H+) | magnesium [cytosol] <=> magnesium [extracellular space] | several | - | CN71_RS04155 or CN71_RS11505 | -

Genes: CN71_RS11170, CN71_RS09035, CN71_RS12135, CN71_RS12145, CN71_RS12140, CN71_RS14545, CN71_RS07545, CN71_RS12155, CN71_RS05060, CN71_RS10430, CN71_RS05960, CN71_RS11670, CN71_RS12175, CN71_RS03660, CN71_RS12180, CN71_RS11675, CN71_RS12185, CN71_RS11680, CN71_RS10715, 760820.3.451_30.peg, 760820.3.852_30.peg, CN71_RS13710, CN71_RS06715, CN71_RS11985, CN71_RS11740, CN71_RS12935, CN71_RS04780, CN71_RS04520, CN71_RS12925, CN71_RS04790, CN71_RS11755, CN71_RS04530, CN71_RS05540, CN71_RS11735, CN71_RS04770, CN71_RS12930, CN71_RS04525, CN71_RS11745, CN71_RS11505, CN71_RS04155, 760820.3.143_19.peg, 760820.3.596_19.peg, 760820.3.873_22.peg, 760820.3.874_23.peg, 760820.3.875_24.peg, 760820.3.876_25.peg, 760820.3.811_27.peg, CN71_RS07665, CN71_RS06855, CN71_RS12005, CN71_RS12000, CN71_RS14115, 760820.3.712_26.peg, 760820.3.713_27.peg, 760820.3.714_28.peg, 760820.3.741_22.peg, 760820.3.743_23.peg, 760820.3.744_26.peg, 760820.3.745_25.peg, 760820.3.746_24.peg, CN71_RS06175, 760820.3.603_27.peg, 760820.3.141_29.peg, CN71_RS05565, CN71_RS03605, CN71_RS03610, CN71_RS05570, CN71_RS05560, CN71_RS09075, CN71_RS05550, CN71_RS09080, 760820.3.450_23.peg, CN71_RS13755, CN71_RS13760, CN71_RS13750, CN71_RS14020, CN71_RS04680, CN71_RS04690, CN71_RS04685, CN71_RS14025, CN71_RS04010, CN71_RS04025, 760820.3.144_25.peg, 760820.3.146_23.peg, 760820.3.147_24.peg, 760820.3.1890_23.peg, 760820.3.472_26.peg, 760820.3.474_27.peg, 760820.3.475_28.peg, 760820.3.679_23.peg, CN71_RS05220, CN71_RS05210, CN71_RS11000, CN71_RS11005, CN71_RS10995, 760820.3.1242.peg, CN71_RS06300, 760820.3.1797_8.peg, CN71_RS09875, CN71_RS13620, CN71_RS09855, CN71_RS13635, CN71_RS09860, CN71_RS13625, CN71_RS09870, CN71_RS09865, CN71_RS13630, CN71_RS05640, CN71_RS09825, CN71_RS09820, CN71_RS09810, CN71_RS09815, 760820.3.1550_18.peg, CN71_RS05605, 760820.3.477.peg, CN71_RS11355, 760820.3.2201_25.peg, 760820.3.2202_43.peg, 760820.3.2203_44.peg, CN71_RS12110, CN71_RS09535, 760820.3.1786.peg, CN71_RS14070, CN71_RS14065, 760820.3.2155.peg

Subsystem: Transport, extracellular